Path2Models BMID000000142367: Inositol phosphate metabolism
Organism: Escherichia coli O18:K1:H7 (strain IHE3034 / ExPEC)
8 reactions and 5 genes.
The model assigns no subsystems; reactions are grouped by the KEGG pathway of their KEGG reaction, so a group may be only a fragment of its pathway. Arrows are two-way because the pipeline did not curate directions.

- glycerone phosphate <-> D-glyceraldehyde 3-phosphate in the intracellular. D-glyceraldehyde-3-phosphate aldose-ketose-isomerase (EC 5.3.1.1), encoded by ECOK1_4387 or MetaCyc_GI9T_4385_MONOMER. KEGG R01015.
- H2O + 1D-myo-inositol 3-phosphate(2-) <-> myo-inositol + phosphate in the intracellular. 1D-myo-Inositol 3-phosphate phosphohydrolase (EC 3.1.3.25), encoded by ECOK1_2882. KEGG R01187.
- H2O + 1D-myo-inositol 4-phosphate(2-) <-> myo-inositol + phosphate in the intracellular. 1D-myo-Inositol 4-phosphate phosphohydrolase (EC 3.1.3.25), encoded by ECOK1_2882. KEGG R01186.
- H2O + 1D-myo-inositol 1-phosphate(2-) <-> myo-inositol + phosphate in the intracellular. 1D-myo-Inositol 1-phosphate phosphohydrolase (EC 3.1.3.25), encoded by ECOK1_2882. KEGG R01185.
- H2O + 1D-myo-inositol hexakisphosphate <-> 1D-myo-inositol 1,2,3,5,6-pentakisphosphate(10-) + phosphate in the intracellular. myo-inositol-hexakisphosphate 4-phosphohydrolase (EC 3.1.3.26, 3.1.3.62), encoded by ECOK1_1042. KEGG R03372.
- H2O + 1-phosphatidyl-1D-myo-inositol 3,4-bisphosphate <-> H(+) + 1D-myo-inositol 1,4,5-trisphosphate + 1,2-diacyl-sn-glycerol in the intracellular. 1-Phosphatidyl-1D-myo-inositol-4,5-bisphosphate inositoltrisphosphohydrolase (EC 3.1.4.11), no gene assigned. KEGG R03435.
- H2O + 1D-myo-inositol 1,4,5-trisphosphate <-> 1D-myo-inositol 1,4-bisphosphate(4-) + phosphate in the intracellular. D-myo-Inositol-1,4,5-trisphosphate 5-phosphohydrolase (EC 3.1.3.56), encoded by MetaCyc_GI9T_4962_MONOMER. KEGG R03394.
- H2O + 1D-myo-inositol 1,3,4,5-tetrakisphosphate(8-) <-> 1D-myo-inositol 1,3,4-trisphosphate(6-) + phosphate in the intracellular. D-myo-Inositol 1,3,4,5-tetrakisphosphate 5-phosphohydrolase (EC 3.1.3.56), encoded by MetaCyc_GI9T_4962_MONOMER. KEGG R03430.